SRR9206208.asm1 (Gibbons-Lab/2021_microbiome_course_data): Cell Envelope Biosynthesis
Organism: an organism or community that the file does not name
44 reactions and 30 genes.
The model file names no subsystems; reactions are grouped by the subsystem or pathway that their identifiers have in BiGG, VMH, KEGG or MetaCyc, so a group may be only a fragment of its pathway.

1. 3-hydroxyacyl-[acyl-carrier-protein] dehydratase (n-C8:0), EC 2.3.1.-, 2.3.1.85, 2.3.1.86, 4.2.1.58, 4.2.1.59, 4.2.1.61
   (R)-3-Hydroxyoctanoyl-[acyl-carrier protein] -> H2O + Trans-Oct-2-enoyl-[acyl-carrier protein]  (cytosol)
   Genes: k141_28_9
   KEGG R04537; MetaNetX MNXR94888

2. Enoyl-[acyl-carrier-protein] reductase (NADH) (n-C8:0), EC 2.3.1.-
   H+ + Nicotinamide adenine dinucleotide - reduced + Trans-Oct-2-enoyl-[acyl-carrier protein] -> Nicotinamide adenine dinucleotide + Octanoyl-ACP (n-C8:0ACP)  (cytosol)
   Genes: k141_90_121
   MetaNetX MNXR97867

3. Fatty-acyl-ACP hydrolase, EC 3.1.2.21
   H2O + Octanoyl-ACP (n-C8:0ACP) -> Acyl carrier protein + H+ + Octanoate (n-C8:0)  (cytosol)
   MetaNetX MNXR99125

4. Acyl-[acyl-carrier-protein] synthetase  (n-C14:1), EC 6.2.1.20
   Acyl carrier protein + ATP + Tetradecenoate (n-C14:1) -> AMP + Diphosphate + Cis-tetradec-7-enoyl-[acyl-carrier protein] (n-C14:1)  (cytosol)
   Genes: k141_20_108 or k141_30_74 or (k141_20_108 and k141_64_65)
   MetaNetX MNXR95141

5. Acyl-[acyl-carrier-protein] synthetase  (n-C16:1)
   Acyl carrier protein + ATP + Hexadecenoate (n-C16:1) -> AMP + Cis-hexadec-9-enoyl-[acyl-carrier protein] (n-C16:1) + Diphosphate  (cytosol)
   Genes: k141_20_108 or k141_30_74 or (k141_20_108 and k141_64_65)
   MetaNetX MNXR95143

6. Acyl-[acyl-carrier-protein] synthetase  (n-C12:0), EC 6.2.1.
   Acyl carrier protein + ATP + Dodecanoate (n-C12:0) -> AMP + Dodecanoyl-ACP (n-C12:0ACP) + Diphosphate  (cytosol)
   Genes: k141_20_108 or k141_30_74 or (k141_20_108 and k141_64_65)
   MetaNetX MNXR95146

7. Acyl-[acyl-carrier-protein] synthetase  (n-C8:0), EC 6.2.1.
   Acyl carrier protein + ATP + Octanoate (n-C8:0) -> AMP + Octanoyl-ACP (n-C8:0ACP) + Diphosphate  (cytosol)
   Genes: k141_20_108 or k141_30_74 or (k141_20_108 and k141_64_65)
   MetaNetX MNXR95148

8. D-alanine-D-alanine ligase (reversible), EC 6.3.2.4
   2 D-Alanine + ATP <-> ADP + D-Alanyl-D-alanine + H+ + Phosphate  (cytosol)
   Genes: k141_102_115 or k141_88_12
   Rhea 11224, 11225; KEGG R01150; MetaNetX MNXR95678

9. UDP-N-acetylmuramoyl-L-alanyl-D-glutamyl-meso-2,6-diaminopimeloyl-D-alanyl-D-alanine synthetase, EC 6.3.2.10
   D-Alanyl-D-alanine + ATP + UDP-N-acetylmuramoyl-L-alanyl-D-gamma-glutamyl-meso-2,6-diaminopimelate -> ADP + H+ + Phosphate + UDP-N-acetylmuramoyl-L-alanyl-D-glutamyl-meso-2,6-diaminopimeloyl-D-alanyl-D-alanine  (cytosol)
   Genes: k141_102_178
   MetaNetX MNXR105094

10. Phospho-N-acetylmuramoyl-pentapeptide-transferase (meso-2,6-diaminopimelate), EC 2.7.8.13
   Undecaprenyl phosphate + UDP-N-acetylmuramoyl-L-alanyl-D-glutamyl-meso-2,6-diaminopimeloyl-D-alanyl-D-alanine -> Undecaprenyl-diphospho-N-acetylmuramoyl-L-alanyl-D-glutamyl-meso-2,6-diaminopimeloyl-D-alanyl-D-alanine + UMP  (cytosol)
   Genes: k141_20_210
   MetaNetX MNXR102373

11. UDP-N-acetylglucosamine-N-acetylmuramyl-(pentapeptide)pyrophosphoryl-undecaprenol N-acetylglucosamine transferase, EC 2.4.1.227
   UDP-N-acetyl-D-glucosamine + Undecaprenyl-diphospho-N-acetylmuramoyl-L-alanyl-D-glutamyl-meso-2,6-diaminopimeloyl-D-alanyl-D-alanine -> H+ + Undecaprenyl-diphospho-N-acetylmuramoyl-(N-acetylglucosamine)-L-ala-D-glu-meso-2,6-diaminopimeloyl-D-ala-D-ala + UDP  (cytosol)
   Genes: k141_20_206
   Rhea 31227, 31228; KEGG R05032, R06174; MetaNetX MNXR139325

12. Fatty-acid-CoA ligase (decanoate transport via vectoral Co-A coupling)
   ATP [cytosol] + Coenzyme A [cytosol] + Decanoate (n-C10:0) [periplasm] + H+ [periplasm] -> AMP [cytosol] + Decanoyl-CoA (n-C10:0CoA) [cytosol] + H+ [cytosol] + Diphosphate [cytosol]
   Genes: k141_102_70 or k141_15_43 or k141_30_74 or k141_36_93
   MetaNetX MNXR99142

13. Fatty-acid-CoA thioesterase (decanoate), EC 3.1.2.2
   Decanoyl-CoA (n-C10:0CoA) + H2O -> Coenzyme A + Decanoate (n-C10:0) + H+  (cytosol)
   MetaNetX MNXR99127

14. Fatty-acid-CoA ligase (dodecanoate transport via vectoral Co-A coupling)
   ATP [cytosol] + Coenzyme A [cytosol] + Dodecanoate (n-C12:0) [periplasm] + H+ [periplasm] -> AMP [cytosol] + Dodecanoyl-CoA (n-C12:0CoA) [cytosol] + H+ [cytosol] + Diphosphate [cytosol]
   Genes: k141_102_70 or k141_15_43 or k141_30_74 or k141_36_93
   MetaNetX MNXR99144

15. Fatty-acid-CoA thioesterase (dodecanoate), EC 3.1.2.2
   Dodecanoyl-CoA (n-C12:0CoA) + H2O -> Coenzyme A + Dodecanoate (n-C12:0) + H+  (cytosol)
   MetaNetX MNXR99128

16. Fatty-acid-CoA ligase (tetradecanoate transport via vectoral Co-A coupling)
   ATP [cytosol] + Coenzyme A [cytosol] + H+ [periplasm] + Tetradecanoate (n-C14:0) [periplasm] -> AMP [cytosol] + H+ [cytosol] + Diphosphate [cytosol] + Tetradecanoyl-CoA (n-C14:0CoA) [cytosol]
   Genes: k141_102_70 or k141_15_43 or k141_30_74 or k141_36_93
   MetaNetX MNXR99147

17. Fatty-acid-CoA thioesterase (tetradecanoate), EC 3.1.2.2
   H2O + Tetradecanoyl-CoA (n-C14:0CoA) -> Coenzyme A + H+ + Tetradecanoate (n-C14:0)  (cytosol)
   MetaNetX MNXR99129

18. Fatty-acid-CoA ligase (tetradecenoate transport via vectoral Co-A coupling)
   ATP [cytosol] + Coenzyme A [cytosol] + H+ [periplasm] + Tetradecenoate (n-C14:1) [periplasm] -> AMP [cytosol] + H+ [cytosol] + Diphosphate [cytosol] + Tetradecenoyl-CoA (n-C14:1CoA) [cytosol]
   Genes: k141_102_70 or k141_15_43 or k141_30_74 or k141_36_93
   MetaNetX MNXR99149

19. Fatty-acid-CoA thioesterase (tetradecenoate)
   H2O + Tetradecenoyl-CoA (n-C14:1CoA) -> Coenzyme A + H+ + Tetradecenoate (n-C14:1)  (cytosol)
   MetaNetX MNXR99130

20. Fatty-acid-CoA ligase (hexadecanoate transport via vectoral Co-A coupling)
   ATP [cytosol] + Coenzyme A [cytosol] + H+ [periplasm] + Hexadecanoate (n-C16:0) [periplasm] -> AMP [cytosol] + H+ [cytosol] + Palmitoyl-CoA (n-C16:0CoA) [cytosol] + Diphosphate [cytosol]
   Genes: k141_102_70 or k141_15_43 or k141_30_74 or k141_36_93
   Rhea 51716, 51717; MetaNetX MNXR99155

21. Fatty-acid-CoA thioesterase (hexadecanoate), EC 3.1.2.2, 3.1.2.22
   H2O + Palmitoyl-CoA (n-C16:0CoA) -> Coenzyme A + H+ + Hexadecanoate (n-C16:0)  (cytosol)
   Rhea 16645, 16646; KEGG R01274; MetaNetX MNXR99131

22. Fatty-acid-CoA ligase (hexadecenoate transport via vectoral Co-A coupling)
   ATP [cytosol] + Coenzyme A [cytosol] + H+ [periplasm] + Hexadecenoate (n-C16:1) [periplasm] -> AMP [cytosol] + H+ [cytosol] + Hexadecenoyl-CoA (n-C16:1CoA) [cytosol] + Diphosphate [cytosol]
   Genes: k141_102_70 or k141_15_43 or k141_30_74 or k141_36_93
   MetaNetX MNXR99158

23. Fatty-acid-CoA thioesterase (hexadecenoate)
   H2O + Hexadecenoyl-CoA (n-C16:1CoA) -> Coenzyme A + H+ + Hexadecenoate (n-C16:1)  (cytosol)
   MetaNetX MNXR99132

24. Fatty-acid-CoA ligase (octadecanoate transport via vectoral Co-A coupling)
   ATP [cytosol] + Coenzyme A [cytosol] + H+ [periplasm] + Octadecanoate (n-C18:0) [periplasm] -> AMP [cytosol] + H+ [cytosol] + Diphosphate [cytosol] + Stearoyl-CoA (n-C18:0CoA) [cytosol]
   Genes: k141_102_70 or k141_15_43 or k141_30_74 or k141_36_93
   Rhea 51720, 51721; MetaNetX MNXR99167

25. Fatty-acid-CoA ligase (octadecenoate transport via vectoral Co-A coupling)
   ATP [cytosol] + Coenzyme A [cytosol] + H+ [periplasm] + Octadecenoate (n-C18:1) [periplasm] -> AMP [cytosol] + H+ [cytosol] + Octadecenoyl-CoA (n-C18:1CoA) [cytosol] + Diphosphate [cytosol]
   Genes: k141_102_70 or k141_15_43 or k141_30_74 or k141_36_93
   MetaNetX MNXR99173

26. Fatty-acid-CoA thioesterase (octadecenoate)
   H2O + Octadecenoyl-CoA (n-C18:1CoA) -> Coenzyme A + H+ + Octadecenoate (n-C18:1)  (cytosol)
   MetaNetX MNXR99134

27. Fatty-acid-CoA ligase (hexanoate transport via vectoral Co-A coupling)
   ATP [cytosol] + Coenzyme A [cytosol] + H+ [periplasm] + Hexanoate (n-C6:0) [periplasm] -> AMP [cytosol] + H+ [cytosol] + Hexanoyl-CoA (n-C6:0CoA) [cytosol] + Diphosphate [cytosol]
   Genes: k141_102_70 or k141_15_43 or k141_30_74 or k141_36_93
   MetaNetX MNXR99204

28. Fatty-acid-CoA thioesterase (hexanoate)
   H2O + Hexanoyl-CoA (n-C6:0CoA) -> Coenzyme A + H+ + Hexanoate (n-C6:0)  (cytosol)
   MetaNetX MNXR99139

29. Fatty-acid-CoA ligase (octanoate transport via vectoral Co-A coupling)
   ATP [cytosol] + Coenzyme A [cytosol] + H+ [periplasm] + Octanoate (n-C8:0) [periplasm] -> AMP [cytosol] + H+ [cytosol] + Octanoyl-CoA (n-C8:0CoA) [cytosol] + Diphosphate [cytosol]
   Genes: k141_102_70 or k141_15_43 or k141_30_74 or k141_36_93
   Rhea 51824, 51825; MetaNetX MNXR99206

30. Glucosamine-1-phosphate N-acetyltransferase, EC 2.3.1.157, 2.3.1.4
   Acetyl-CoA + D-Glucosamine 1-phosphate -> N-Acetyl-D-glucosamine 1-phosphate + Coenzyme A + H+  (cytosol)
   Genes: k141_88_24 or k141_90_8
   MetaNetX MNXR99841

31. UDP-N-acetylglucosamine diphosphorylase, EC 2.7.7.23
   N-Acetyl-D-glucosamine 1-phosphate + H+ + UTP -> Diphosphate + UDP-N-acetyl-D-glucosamine  (cytosol)
   Genes: k141_88_24 or k141_90_8
   MetaNetX MNXR105033

32. UDP-N-acetylglucosamine 1-carboxyvinyltransferase, EC 2.5.1.7
   Phosphoenolpyruvate + UDP-N-acetyl-D-glucosamine -> Phosphate + UDP-N-acetyl-3-O-(1-carboxyvinyl)-D-glucosamine  (cytosol)
   Genes: k141_89_13
   Rhea 18681, 18682; KEGG R00660; MetaNetX MNXR105032

33. UDP-N-acetylenolpyruvoylglucosamine reductase, EC 1.3.1.98
   H+ + Nicotinamide adenine dinucleotide phosphate - reduced + UDP-N-acetyl-3-O-(1-carboxyvinyl)-D-glucosamine -> Nicotinamide adenine dinucleotide phosphate + UDP-N-acetylmuramate  (cytosol)
   Genes: k141_88_120
   Rhea 12248, 12249; KEGG R03192; MetaNetX MNXR141027

34. UDP-N-acetylmuramoyl-L-alanine synthetase, EC 6.3.2.8
   L-Alanine + ATP + UDP-N-acetylmuramate -> ADP + H+ + Phosphate + UDP-N-acetylmuramoyl-L-alanine  (cytosol)
   Genes: k141_20_204 or k141_20_208
   Rhea 23372, 23373; KEGG R03193; MetaNetX MNXR141024

35. UDP-N-acetylmuramoyl-L-alanyl-D-glutamate synthetase, EC 6.3.2.9
   ATP + D-Glutamate + UDP-N-acetylmuramoyl-L-alanine -> ADP + H+ + Phosphate + UDP-N-acetylmuramoyl-L-alanyl-D-glutamate  (cytosol)
   Genes: k141_20_208
   Rhea 16429, 16430; KEGG R02783; MetaNetX MNXR105038

36. UDP-N-acetylmuramoyl-L-alanyl-D-glutamyl-meso-2,6-diaminopimelate synthetase, EC 6.3.2.13
   Meso-2,6-Diaminoheptanedioate + ATP + UDP-N-acetylmuramoyl-L-alanyl-D-glutamate -> ADP + H+ + Phosphate + UDP-N-acetylmuramoyl-L-alanyl-D-gamma-glutamyl-meso-2,6-diaminopimelate  (cytosol)
   Genes: k141_20_211
   MetaNetX MNXR105013

37. UTP-glucose-1-phosphate uridylyltransferase (irreversible), EC 2.7.7.64, 2.7.7.9
   D-Glucose 1-phosphate + H+ + UTP -> Diphosphate + UDPglucose  (cytosol)
   Genes: k141_12_8 or k141_90_8
   Rhea 19889, 19890; KEGG R00289; MetaNetX MNXR143121

38. Glutamine-fructose-6-phosphate transaminase, EC 2.6.1.16
   D-Fructose 6-phosphate + L-Glutamine -> D-Glucosamine 6-phosphate + L-Glutamate  (cytosol)
   Genes: k141_36_351
   MetaNetX MNXR100107

39. Phosphoglucosamine mutase, EC 5.4.2.10
   D-Glucosamine 1-phosphate <-> D-Glucosamine 6-phosphate  (cytosol)
   Genes: k141_48_292 or k141_90_128
   Rhea 23424, 23425; KEGG R02060; MetaNetX MNXR102526

40. Glutamate racemase, EC 5.1.1.3
   D-Glutamate <-> L-Glutamate  (cytosol)
   Genes: k141_102_106
   Rhea 12813, 12814; KEGG R00260; MetaNetX MNXR100288

41. Mannose-1-phosphate guanylyltransferase (GDP), EC 2.7.7.22
   GDP + H+ + D-Mannose 1-phosphate -> GDP-D-mannose + Phosphate  (cytosol)
   Genes: k141_12_8 or k141_36_355 or k141_36_94
   Rhea 12905, 12906; KEGG R00883; MetaNetX MNXR101376

42. Myo-inositol 1-phosphatase, EC 3.1.3.25
   H2O + 1D-myo-Inositol 1-phosphate -> Myo-Inositol + Phosphate  (cytosol)
   Genes: k141_36_74
   Rhea 27670, 27671; KEGG R01185; MetaNetX MNXR101570

43. Undecaprenyl-diphosphatase
   H2O + Undecaprenyl diphosphate -> H+ + Phosphate + Undecaprenyl phosphate  (cytosol)
   Genes: k141_47_56 or k141_52_82
   Rhea 17069, 17070; MetaNetX MNXR105042

44. Undecaprenyl-diphosphatase (periplasm)
   H2O + Undecaprenyl diphosphate -> H+ + Phosphate + Undecaprenyl phosphate  (extracellular space)
   Genes: k141_47_56
   Rhea 17069, 17070; MetaNetX MNXR105042

Genes: k141_28_9, k141_20_108, k141_30_74, k141_64_65, k141_102_115, k141_88_12, k141_90_121, k141_102_70, k141_15_43, k141_36_93, k141_88_24, k141_90_8, k141_12_8, k141_36_351, k141_102_106, k141_36_355, k141_36_94, k141_36_74, k141_20_210, k141_48_292, k141_90_128, k141_20_211, k141_89_13, k141_20_206, k141_20_208, k141_20_204, k141_88_120, k141_47_56, k141_52_82, k141_102_178